DSM27147_S345.asm1 (Gibbons-Lab/2023_cdiff_venturelli): Phenylalanine, tyrosine and tryptophan biosynthesis
Organism: an organism or community that the file does not name
7 reactions and 9 genes.
The model file names no subsystems; reactions are grouped by the subsystem or pathway that their identifiers have in BiGG, VMH, KEGG or MetaCyc, so a group may be only a fragment of its pathway.

1. Prephenate transaminase (AROAT)
   L-Glutamate + H+ + Prephenate <-> L-Arogenate + 2-Oxoglutarate  (cytosol)

2. ARNO
   L-Arogenate + Nicotinamide adenine dinucleotide -> CO2 + H+ + Nicotinamide adenine dinucleotide - reduced + L-Tyrosine  (cytosol)
   Genes: DSM27147_S345_k141_12_179

3. L-Arogenate hydro-lyase (AROH), EC 4.2.1.51, 4.2.1.91
   L-Arogenate -> CO2 + H2O + L-Phenylalanine  (cytosol)
   Genes: DSM27147_S345_k141_12_182

4. C4HP
   3-(4-Hydroxyphenyl)pyruvate + H+ <-> 4-Hydroxyphenylacetaldehyde + CO2  (cytosol)
   Genes: DSM27147_S345_k141_269_293

5. HPH4CL
   4-Hydroxyphenylacetate + H+ -> CO2 + 4-methylphenol  (cytosol)
   Genes: DSM27147_S345_k141_153_45 and DSM27147_S345_k141_153_46 and DSM27147_S345_k141_153_47

6. O2XOADOX
   2 Oxoadipate + Coenzyme A + 5 H+ + Nicotinamide adenine dinucleotide <-> CO2 + Glutaryl-CoA + Nicotinamide adenine dinucleotide - reduced  (cytosol)
   Genes: DSM27147_S345_k141_107_21 and DSM27147_S345_k141_168_46

7. SKDH_1
   3-Dehydroshikimate + H+ + Nicotinamide adenine dinucleotide - reduced -> Nicotinamide adenine dinucleotide + Shikimate  (cytosol)
   Genes: DSM27147_S345_k141_159_12